One subsystem of Salmonella typhimurium LT2 SEED model (ModelSEED/ProjectNotebooks), a genome-scale metabolic model of Salmonella enterica subsp. enterica serovar Typhimurium str. LT2: 8 reactions and 10 genes.

- Chorismate -> Pyruvate + 4-Hydroxybenzoate in the cytosol. chorismate pyruvate-lyase (4-hydroxybenzoate-forming) (EC 4.1.3.40), encoded by peg.4071.
- 4-Hydroxybenzoate + Farnesylfarnesylgeraniol -> PPi + 3-Octaprenyl-4-hydroxybenzoate in the cytosol. Hydroxybenzoate octaprenyltransferase (EC 2.5.1.-), encoded by peg.4072.
- H+ + 3-Octaprenyl-4-hydroxybenzoate -> CO2 + 2-Octaprenylphenol in the cytosol. Octaprenyl-hydroxybenzoate decarboxylase (EC 4.1.1.-), encoded by peg.2279 or peg.2817 or peg.3837.
- NADPH + O2 + H+ + 2-Octaprenylphenol -> H2O + NADP + 2-Octaprenyl-6-hydroxyphenol in the cytosol. rxn03394 (EC 1.14.13.-), encoded by peg.3831.
- S-Adenosyl-L-methionine + 2-Octaprenyl-6-hydroxyphenol <-> S-Adenosyl-homocysteine + H+ + 2-Octaprenyl-6-methoxyphenol in the cytosol. 2-octaprenyl-6-hydroxyphenol methylase (EC 2.1.1.64), encoded by peg.2199.
- O2 + 2-Octaprenyl-6-methoxyphenol -> H2O + 2-Octaprenyl-6-methoxy-1,4-benzoquinone in the cytosol. 2-octaprenyl-6-methoxyphenol hydroxylase, encoded by peg.2950.
- S-Adenosyl-L-methionine + 2-Octaprenyl-6-methoxy-1,4-benzoquinone -> S-Adenosyl-homocysteine + H+ + 2-Octaprenyl-3-methyl-6-methoxy-1,4-benzoquinone in the cytosol. rxn03397 (EC 2.1.1.-), encoded by peg.3829.
- NADPH + O2 + 2-Octaprenyl-3-methyl-6-methoxy-1,4-benzoquinone -> H2O + NADP + 2-Octaprenyl-3-methyl-5-hydroxy-6-methoxy-1,4-benzoquinone in the cytosol. 2-Octaprenyl-3-methyl-6-methoxy-1,4-benzoquinone ,NADPH2:oxygen (EC 1.14.13.-), encoded by peg.2949.

Subsystem: Ubiquinone Biosynthesis